1386087.3 (emmamglass/PATHGENN): fatty acid beta-oxidation II (peroxisome)
Organism: Neisseria meningitidis LNP21362
3 reactions and 2 genes.
The model file names no subsystems; reactions are grouped by the subsystem or pathway that their identifiers have in BiGG, VMH, KEGG or MetaCyc, so a group may be only a fragment of its pathway.
Identifiers like sphz:E3D81_05400 are KEGG genes, often of other species, which seem to stand in for this genome's matching genes.

1. Acyl-Coa Oxidase (rxn35692_c), EC 1.3.3.6
   Myristoyl-CoA + O2 => (2E)-Tetradecenoyl-CoA + H2O2  (cytosol)
   Genes: sphz:E3D81_05400

2. Acyl-Coa Oxidase (rxn35691_c), EC 1.3.3.6
   Palmitoyl-CoA + O2 => (2E)-Hexadecenoyl-CoA + H2O2  (cytosol)
   Genes: sphz:E3D81_05400

3. Acyl-Coa Oxidase (rxn35693_c), EC 1.3.3.6
   Hexanoyl-CoA + O2 => (2E)-Hexenoyl-CoA + H2O2  (cytosol)
   Genes: sphz:E3D81_05400 or fnu:FN1424